Glycerolipid metabolism in Yarrowia lipolytica
Subsystem of v4.1.2 (Halion1/dFBA-Y.lipo), a genome-scale metabolic model of Yarrowia lipolytica. It holds 31 reactions and 29 genes.

reaction | equation | compartment | EC | gene rule | PMID
aldehyde dehydrogenase (2-methylbutanol, NADP) | 2-methylbutanal + H+ + NADPH => 2-methylbutanol + NADP(+) | cytoplasm | 1.1.1.-, 1.1.1.2 | YALI0A15906g or YALI0B07117g or YALI0B21780g or YALI0C09119g or YALI0C13508g or YALI0D04092g or YALI0E18348g or YALI0F06974g or YALI0F18590g | 12210903, 12423374
aldehyde dehydrogenase (acetaldehyde, NADP) | acetaldehyde + H2O + NADP(+) => acetate + 2 H+ + NADPH | cytoplasm | 1.2.1.4 | YALI0C03025g or YALI0D07942g or YALI0E00264g or YALI0F04444g | 15256563
aldehyde dehydrogenase (indole-3-acetaldehyde, NADP) | H2O + indol-3-ylacetaldehyde + NADP(+) => 2 H+ + indole-3-acetate + NADPH | cytoplasm | 1.2.1.4 | YALI0C03025g or YALI0D07942g or YALI0E00264g or YALI0F04444g | -
glycerol dehydrogenase (NADP-dependent) | glycerol + NADP(+) => H+ + NADPH + glycerone | cytoplasm | 1.1.1.156 | YALI0A15906g or YALI0B07117g or YALI0B21780g or YALI0C09119g or YALI0C13508g or YALI0D04092g or YALI0E18348g or YALI0F06974g or YALI0F18590g | 11113971
dihydroxyacetone kinase | ATP + glycerone => ADP + dihydroxyacetone phosphate + H+ | cytoplasm | 2.7.1.28, 2.7.1.29 | YALI0E20691g or YALI0F09273g | -
aldehyde dehydrogenase (acetylaldehyde, NAD) | acetaldehyde + H2O + NAD => acetate + 2 H+ + NADH | mitochondrion | 1.2.1.5 | YALI0C03025g or YALI0D07942g or YALI0E00264g or YALI0F04444g | 15256563
aldehyde dehydrogenase (acetylaldehyde, NADP) | acetaldehyde + H2O + NADP(+) => acetate + 2 H+ + NADPH | mitochondrion | 1.2.1.5 | YALI0C03025g or YALI0D07942g or YALI0E00264g or YALI0F04444g | 15256563
aldehyde dehydrogenase (indole-3-acetaldehyde, NAD) | H2O + indol-3-ylacetaldehyde + NAD => 2 H+ + indole-3-acetate + NADH | mitochondrion | 1.2.1.5 | YALI0C03025g or YALI0D07942g or YALI0E00264g or YALI0F04444g | -
aldehyde dehydrogenase (indole-3-acetaldehyde, NADP) | H2O + indol-3-ylacetaldehyde + NADP(+) => 2 H+ + indole-3-acetate + NADPH | mitochondrion | 1.2.1.5 | YALI0C03025g or YALI0D07942g or YALI0E00264g or YALI0F04444g | 9675847
Aminobutyraldehyde dehydrogenase | 4-aminobutanal + H2O + NAD => gamma-aminobutyrate + 2 H+ + NADH | mitochondrion | 1.2.1.5 | YALI0C03025g or YALI0D07942g or YALI0E00264g or YALI0F04444g | -
diacylglycerol pyrophosphate phosphatase | H2O + phosphatidate => phosphate + diglyceride | endoplasmic reticulum membrane | 3.1.3.4 | YALI0D27016g | -
diacylglycerol acyltransferase | acyl-CoA + diglyceride => CoA + triglyceride | endoplasmic reticulum membrane | 2.3.1.20 | YALI0E32769g | -
PE diacylglycerol acyltransferase | phosphatidylethanolamine + diglyceride <=> triglyceride + 1-acylglycerophosphoethanolamine | endoplasmic reticulum membrane | 2.3.1.158 | YALI0E16797g | 22345606
PC diacylglycerol acyltransferase | phosphatidylcholine + diglyceride <=> triglyceride + 1-acylglycerophosphocholine | endoplasmic reticulum membrane | 2.3.1.158 | YALI0E16797g | 22345606
diacylglycerol pyrophosphate phosphatase | H2O + phosphatidate => phosphate + diglyceride | Golgi membrane | 3.1.3.4 | YALI0B14531g | -
glycerol kinase | ATP + glycerol => ADP + glycerol 3-phosphate + H+ | cytoplasm | 2.7.1.30 | YALI0F00484g | -
glycerol-3-phosphate/dihydroxyacetone phosphate acyltransferase | glycerol 3-phosphate + acyl-CoA => CoA + 1-acyl-sn-glycerol 3-phosphate | lipid particle | 2.3.1.15 | YALI0C00209g | -
DGPP phosphatase | H2O + 1,2-diacylglycerol 3-diphosphate => phosphate + H+ + phosphatidate | vacuolar membrane | 3.1.3.4, 3.1.3.81 | YALI0B14531g | 22345606
diacylglycerol pyrophosphate phosphatase | H2O + phosphatidate => phosphate + diglyceride | vacuolar membrane | 3.1.3.4 | YALI0B14531g | -
lysoPA phosphatase, vacuolar membrane | H2O + 1-acyl-sn-glycerol 3-phosphate => phosphate + 1-monoglyceride | vacuolar membrane | 3.1.3.4, 3.1.3.81 | YALI0B14531g | 22345606
DAG lipase, mitochondrion | H2O + diglyceride => H+ + 1-monoglyceride + fatty acid | mitochondrion | 3.1.1.3 | YALI0E31515g | 22345606
PC phospholipase A2, lipid particle | H2O + phosphatidylcholine => H+ + fatty acid + 1-acylglycerophosphocholine | lipid particle | 3.1.1.3 | YALI0F10010g | 22345606
extracellular tributyrin hydrolysis | H2O + tributyrin => butyrate + dibutyrin | extracellular | 3.1.1.3 | YALI0A20350g | -
extracellular dibutyrin hydrolysis | H2O + dibutyrin => butyrate + monobutyrate | extracellular | 3.1.1.34 | YALI0A20350g | -
extracellular monobutyrate hydrolysis | H2O + monobutyrate => glycerol + butyrate | extracellular | - | YALI0D19184g and YALI0B09361g | -
diacylglycerol acyltransferase | acyl-CoA + diglyceride <=> CoA + triglyceride | lipid particle | 2.3.1.20 | YALI0E32769g | -
triacylglycerol lipase | H2O + triglyceride => H+ + fatty acid + diglyceride | lipid particle | 3.1.1.3 | YALI0D17534g or YALI0F10010g | -
DAG lipase, lipid particle | H2O + diglyceride => H+ + fatty acid + 1-monoglyceride | lipid particle | 3.1.1.3 | YALI0D16379g | 22345606
MAG lipase | H2O + 1-monoglyceride => H+ + glycerol + fatty acid | lipid particle | 3.1.1.23 | YALI0C14520g | 22345606
lysoPE acyltransferase, lipid particle | acyl-CoA + 1-acylglycerophosphoethanolamine => CoA + phosphatidylethanolamine | lipid particle | 3.1.1.3 | YALI0D16379g | 20016004
PE phospholipase A2, lipid particle | H2O + phosphatidylethanolamine => H+ + fatty acid + 1-acylglycerophosphoethanolamine | lipid particle | 3.1.1.3 | YALI0F10010g | 22345606

Genes: YALI0A15906g, YALI0B07117g, YALI0B21780g, YALI0C09119g, YALI0C13508g, YALI0D04092g, YALI0E18348g, YALI0F06974g, YALI0F18590g, YALI0C03025g, YALI0D07942g, YALI0E00264g, YALI0F04444g, YALI0E32769g, YALI0D27016g, YALI0B14531g, YALI0E20691g, YALI0F09273g, YALI0F00484g, YALI0C00209g, YALI0D17534g, YALI0F10010g, YALI0E16797g, YALI0D16379g, YALI0E31515g, YALI0C14520g, YALI0A20350g, YALI0D19184g, YALI0B09361g